CoA Biosynthesis in Homo sapiens
Subsystem of Homo sapiens (RyanYip-Kat/scCompass), a genome-scale metabolic model of Homo sapiens. It holds 6 reactions and 7 genes.

1. Pantothenate kinase, EC 2.7.1.33
   ATP + (R)-Pantothenate → D-4'-Phosphopantothenate + ADP + H+  (cytosol)
   Genes: PANK2 or PANK1 or PANK1 or PANK2 or PANK3 or PANK1 or PANK2 or PANK2 or PANK4

2. 4'-Phosphopantothenate:L-cysteine ligase, EC 6.3.2, 6.3.2.5
   D-4'-Phosphopantothenate + ATP + L-Cysteine → N-((R)-4-Phosphopantothenoyl)-L-cysteine + AMP + H+ + Diphosphate  (cytosol)
   Genes: PPCS

3. Phosphopantothenoylcysteine decarboxylase, EC 4.1.1.36
   N-((R)-4-Phosphopantothenoyl)-L-cysteine + H+ → CO2 + Pantetheine 4'-phosphate  (cytosol)
   Genes: PPCDC

4. Pantetheine-phosphate adenylyltransferase, EC 2.7.7.3
   ATP + H+ + Pantetheine 4'-phosphate ⇌ Dephospho-CoA + Diphosphate  (cytosol)
   Genes: COASY

5. Dephospho-CoA kinase, EC 2.7.1.24
   ATP + Dephospho-CoA → ADP + CoA + H+  (cytosol)
   Genes: COASY

6. Pantothenate kinase (mitochondrial), EC 2.7.1.33
   ATP + (R)-Pantothenate → D-4'-Phosphopantothenate + ADP + H+  (mitochondria)
   Genes: PANK2

Genes: COASY, PANK2, PANK1, PANK3, PANK4, PPCDC, PPCS